Naphthalene degradation in Streptomyces venezuelae (strain ATCC 10712 / CBS 650.69 / DSM 40230 / JCM 4526 / NBRC 13096 / PD 04745)
Subsystem of Path2Models BMID000000142204, a genome-scale metabolic model of Streptomyces venezuelae (strain ATCC 10712 / CBS 650.69 / DSM 40230 / JCM 4526 / NBRC 13096 / PD 04745). It holds 2 reactions and 4 genes.
The model assigns no subsystems; reactions are grouped by the KEGG pathway of their KEGG reaction, so a group may be only a fragment of its pathway. Arrows are two-way because the pipeline did not curate directions.

reaction | equation | compartment | EC | gene rule | PMID
MNXR16994_i: 1-hydroxymethylnaphthalene:NAD+ oxidoreductase | H(+) + NADH(2-) + 1-naphthaldehyde <-> (1-naphthyl)methanol + NAD(+) | intracellular | 1.1.1.1 | SVEN_1359 or SVEN_2000 or SVEN_4238 or SVEN_6776 | -
MNXR12173_i: (2-naphthyl)methanol:NAD+ oxidoreductase | H(+) + NADH(2-) + 2-naphthaldehyde <-> (2-naphthyl)methanol + NAD(+) | intracellular | 1.1.1.1, 1.1.1.90 | SVEN_1359 or SVEN_2000 or SVEN_4238 or SVEN_6776 | -

Genes: SVEN_1359, SVEN_2000, SVEN_4238, SVEN_6776